Pseudomonas_aeruginosa_SPT18_SEED_model (liaochen1988/Source_code_for_Pseudomonas_Metabolomics_Paper): Valine, leucine and isoleucine degradation
Organism: Pseudomonas aeruginosa
22 reactions and 33 genes.
The model file names no subsystems; reactions are grouped by the subsystem or pathway that their identifiers have in BiGG, VMH, KEGG or MetaCyc, so a group may be only a fragment of its pathway.

1. (2S,3S)-3-hydroxy-2-methylbutanoyl-CoA:NAD+ oxidoreductase (rxn02933_c0), EC 1.1.1.178, 1.1.1.35
   NAD + 2-methyl-3-hydroxy-butyryl-CoA ⇌ NADH + H+ + 2-Methylacetoacetyl-CoA  (cytosol_0)
   Genes: (unknown gene and (fig|287.6646.peg.3993 or fig|287.6646.peg.4106 or fig|287.6646.peg.2132 or fig|287.6646.peg.6189 or fig|287.6646.peg.2976)) or (fig|287.6646.peg.2132 or fig|287.6646.peg.2976 or fig|287.6646.peg.6189 or fig|287.6646.peg.4106 or fig|287.6646.peg.3993)

2. acetyl CoA propanoyl CoA 2 C acetyltransferase (rxn00676_c0), EC 2.3.1.16, 2.3.1.9
   Acetyl-CoA + Propionyl-CoA ⇌ CoA + 2-Methylacetoacetyl-CoA  (cytosol_0)
   Genes: fig|287.6646.peg.1121 or fig|287.6646.peg.2133 or fig|287.6646.peg.2977 or fig|287.6646.peg.5694 or fig|287.6646.peg.3994 or fig|287.6646.peg.1634

3. 2 methylpropanoyl CoA enzyme N6 dihydrolipoyllysine S 2 methylpropanoyltransferase (rxn01925_c0), EC 2.3.1.168
   Dihydrolipoamide + Isobutyryl-CoA ⇌ CoA + S-(2-Methylpropionyl)-dihydrolipoamide  (cytosol_0)
   Genes: fig|287.6646.peg.1673 or fig|287.6646.peg.3303

4. rxn07431 (rxn07431_c0), EC 1.2.4.4
   Lipoamide + 2-Methyl-1-hydroxypropyl-TPP ⇌ TPP + S-(2-Methylpropionyl)-dihydrolipoamide  (cytosol_0)
   Genes: (fig|287.6646.peg.3304 or fig|287.6646.peg.1672) and (fig|287.6646.peg.1671 or fig|287.6646.peg.3305)

5. rxn07434 (rxn07434_c0), EC 1.2.4.4
   TPP + H+ + 3MOP → CO2 + 2-Methyl-1-hydroxybutyl-TPP  (cytosol_0)
   Genes: (fig|287.6646.peg.3305 or fig|287.6646.peg.1671) and (fig|287.6646.peg.1672 or fig|287.6646.peg.3304)

6. rxn07435 (rxn07435_c0), EC 1.2.4.4
   Lipoamide + 2-Methyl-1-hydroxybutyl-TPP ⇌ TPP + S-(2-Methylbutanoyl)-dihydrolipoamide-E  (cytosol_0)
   Genes: (fig|287.6646.peg.1672 or fig|287.6646.peg.3304) and (fig|287.6646.peg.3305 or fig|287.6646.peg.1671)

7. rxn07433 (rxn07433_c0), EC 1.2.4.4
   Lipoamide + 3-Methyl-1-hydroxybutyl-TPP ⇌ TPP + S-(3-Methylbutanoyl)-dihydrolipoamide-E  (cytosol_0)
   Genes: (fig|287.6646.peg.1671 or fig|287.6646.peg.3305) and (fig|287.6646.peg.3304 or fig|287.6646.peg.1672)

8. rxn07430 (rxn07430_c0), EC 1.2.4.4
   TPP + H+ + 3-Methyl-2-oxobutanoate → CO2 + 2-Methyl-1-hydroxypropyl-TPP  (cytosol_0)
   Genes: (fig|287.6646.peg.1671 or fig|287.6646.peg.3305) and (fig|287.6646.peg.1672 or fig|287.6646.peg.3304)

9. rxn07432 (rxn07432_c0), EC 1.2.4.4
   TPP + H+ + 4MOP → CO2 + 3-Methyl-1-hydroxybutyl-TPP  (cytosol_0)
   Genes: (fig|287.6646.peg.1672 or fig|287.6646.peg.3304) and (fig|287.6646.peg.1671 or fig|287.6646.peg.3305)

10. 3 methylbutanoyl CoA enzyme N6 dihydrolipoyllysine S 3 methylbutanoyltransferase (rxn06586_c0), EC 2.3.1.168
   Dihydrolipoamide + Isovaleryl-CoA ⇌ CoA + S-(3-Methylbutanoyl)-dihydrolipoamide-E  (cytosol_0)
   Genes: fig|287.6646.peg.1673 or fig|287.6646.peg.3303

11. S 2 methylbutanoyl CoA enzyme N6 dihydrolipoyllysine S 2 methylbutanoyltransferase (rxn06335_c0), EC 2.3.1.168
   Dihydrolipoamide + 2-Methylbutyryl-CoA ⇌ CoA + S-(2-Methylbutanoyl)-dihydrolipoamide-E  (cytosol_0)
   Genes: fig|287.6646.peg.3303 or fig|287.6646.peg.1673

12. S 3 Hydroxy 3 methylglutaryl CoA hydro lyase trans 3 methylglutaconyl CoA forming (rxn01504_c0), EC 4.2.1.18
   HMG-CoA ⇌ H2O + 3-Methylglutaconyl-CoA  (cytosol_0)
   Genes: fig|287.6646.peg.3601 or fig|287.6646.peg.3601

13. 3-Methylcrotonoyl-CoA:carbon-dioxide ligase (ADP-forming) (rxn02889_c0), EC 6.4.1.4
   ATP + H2CO3 + Dimethylacryloyl-CoA ⇌ ADP + Phosphate + H+ + 3-Methylglutaconyl-CoA  (cytosol_0)
   Genes: fig|287.6646.peg.3602 or (fig|287.6646.peg.3600 and unknown gene)

14. L-Isoleucine:2-oxoglutarate aminotransferase (rxn01575_c0), EC 2.6.1.42
   2-Oxoglutarate + L-Isoleucine ⇌ L-Glutamate + 3MOP  (cytosol_0)
   Genes: fig|287.6646.peg.5934

15. L-Valine:2-oxoglutarate aminotransferase (rxn00903_c0), EC 2.6.1.42, 2.6.1.6
   2-Oxoglutarate + L-Valine ⇌ L-Glutamate + 3-Methyl-2-oxobutanoate  (cytosol_0)
   Genes: fig|287.6646.peg.5934

16. L-Leucine:2-oxoglutarate aminotransferase (rxn00806_c0), EC 2.6.1.42, 2.6.1.6, 2.6.1.67
   2-Oxoglutarate + L-Leucine ⇌ L-Glutamate + 4MOP  (cytosol_0)
   Genes: fig|287.6646.peg.5934

17. (S)-3-Hydroxyisobutyryl-CoA hydro-lyase (rxn02949_c0), EC 4.2.1.17
   H2O + Methacrylyl-CoA ⇌ (S)-3-Hydroxyisobutyryl-CoA  (cytosol_0)
   Genes: fig|287.6646.peg.5203 or fig|287.6646.peg.2534 or fig|287.6646.peg.4748 or fig|287.6646.peg.2132 or fig|287.6646.peg.6189 or fig|287.6646.peg.2315 or fig|287.6646.peg.3993 or fig|287.6646.peg.1662

18. (S)-3-Hydroxyisobutyryl-CoA hydrolase (rxn03433_c0), EC 3.1.2.4
   H2O + (S)-3-Hydroxyisobutyryl-CoA → CoA + H+ + 3-Hydroxyisobutyrate  (cytosol_0)
   Genes: fig|287.6646.peg.5031 or fig|287.6646.peg.5031

19. (2S,3S)-3-Hydroxy-2-methylbutanoyl-CoA hydro-liase (rxn02934_c0), EC 4.2.1.17
   2-methyl-3-hydroxy-butyryl-CoA ⇌ H2O + Tiglyl-CoA  (cytosol_0)
   Genes: fig|287.6646.peg.4748 or fig|287.6646.peg.2534 or fig|287.6646.peg.5203 or fig|287.6646.peg.1662 or fig|287.6646.peg.3993 or fig|287.6646.peg.2315 or fig|287.6646.peg.6189 or fig|287.6646.peg.2132

20. 3-Methylbutanoyl-CoA:(acceptor) 2,3-oxidoreductase (rxn02866_c0), EC 1.3.8.4, 1.3.99.10, 1.3.99.3
   FADH2 + Dimethylacryloyl-CoA → FAD + H+ + Isovaleryl-CoA  (cytosol_0)
   Genes: fig|287.6646.peg.3599

21. L-Alanine:3-oxopropanoate aminotransferase (rxn02925_c0), EC 2.6.1.18
   L-Alanine + 3-Oxo-2-methylpropanoate ⇌ Pyruvate + L-3-Amino-isobutyrate  (cytosol_0)
   Genes: fig|287.6646.peg.244 or fig|287.6646.peg.345 or fig|287.6646.peg.146 or fig|287.6646.peg.6350

22. (2S)-alpha-Leucine 2,3-aminomutase (rxn00807_c0), EC 5.4.3.7
   L-Leucine ⇌ L-beta-Leucine  (cytosol_0)
   Genes: fig|287.6646.peg.789

Genes: fig|287.6646.peg.3304, fig|287.6646.peg.1672, fig|287.6646.peg.1671, fig|287.6646.peg.3305, fig|287.6646.peg.5031, fig|287.6646.peg.3993, fig|287.6646.peg.4106, fig|287.6646.peg.2132, fig|287.6646.peg.6189, fig|287.6646.peg.2976, fig|287.6646.peg.1673, fig|287.6646.peg.3303, fig|287.6646.peg.3601, fig|287.6646.peg.5934, fig|287.6646.peg.5203, fig|287.6646.peg.2534, fig|287.6646.peg.4748, fig|287.6646.peg.2315, fig|287.6646.peg.1662, fig|287.6646.peg.3599, fig|287.6646.peg.244, fig|287.6646.peg.345, fig|287.6646.peg.146, fig|287.6646.peg.6350, fig|287.6646.peg.3602, fig|287.6646.peg.3600, fig|287.6646.peg.789, fig|287.6646.peg.1121, fig|287.6646.peg.2133, fig|287.6646.peg.2977, fig|287.6646.peg.5694, fig|287.6646.peg.3994, fig|287.6646.peg.1634